One subsystem of Exported by metabolic package - OptFlux Project (Fxe/biomodels), a genome-scale metabolic model of an organism or community that the file does not name: 39 reactions.
The model file names no subsystems; reactions are grouped by the subsystem or pathway that their identifiers have in BiGG, VMH, KEGG or MetaCyc, so a group may be only a fragment of its pathway.

1. L-ribulose-phosphate 4-epimerase, EC 5.1.3.4
   L-Ribulose 5-phosphate_C5H9O8P ⇌ D-Xylulose 5-phosphate_C5H11O8P  (cytosol)

2. B-galactosidase, EC 3.2.1.108, 3.2.1.23
   H2O_H2O + Lactose_C12H22O11 → D-Galactose_C6H12O6 + D-Glucose_C6H12O6  (cytosol)

3. Galactokinase, EC 2.7.1.6
   D-Galactose_C6H12O6 + ATP_C10H16N5O13P3 ⇌ H+ + alpha-D-Galactose 1-phosphate_C6H13O9P + ADP_C10H15N5O10P2  (cytosol)

4. Propionate kinase, EC 2.7.2.15
   Propanoyl phosphate_C3H7O5P + ADP_C10H15N5O10P2 ⇌ Propionate (n-C3:0)_C3H5O2 + ATP_C10H16N5O13P3  (cytosol)

5. Hexokinase (D-fructose:ATP), EC 2.7.1.1, 2.7.1.4
   D-Fructose_C6H12O6 + ATP_C10H16N5O13P3 → H+ + ADP_C10H15N5O10P2 + D-Fructose 6-phosphate_C6H13O9P  (cytosol)

6. Xylulokinase, EC 2.7.1.17
   D-Xylulose_C5H10O5 + ATP_C10H16N5O13P3 → H+ + D-Xylulose 5-phosphate_C5H11O8P + ADP_C10H15N5O10P2  (cytosol)

7. Ribose 1-phosphokinase
   ATP_C10H16N5O13P3 + alpha-D-Ribose 1-phosphate_C5H11O8P → H+ + D-Ribose 1,5-bisphosphate_C5H8O11P2 + ADP_C10H15N5O10P2  (cytosol)

8. Ribokinase, EC 2.7.1.15
   ATP_C10H16N5O13P3 + D-Ribose_C5H10O5 → alpha-D-Ribose 5-phosphate_C5H11O8P + H+ + ADP_C10H15N5O10P2  (cytosol)

9. Gluconokinase, EC 2.7.1.12
   ATP_C10H16N5O13P3 + D-Gluconate_C6H12O7 → H+ + 6-Phospho-D-gluconate_C6H10O10P + ADP_C10H15N5O10P2  (cytosol)

10. UDPglucose--hexose-1-phosphate uridylyltransferase, EC 2.7.7.12
   alpha-D-Galactose 1-phosphate_C6H13O9P + UDPglucose_C15H24N2O17P2 ⇌ D-Glucose 1-phosphate_C6H13O9P + UDPgalactose_C15H24N2O17P2  (cytosol)

11. Phosphoglucomutase, EC 5.4.2.2, 5.4.2.5, 5.4.2.8
   D-Glucose 1-phosphate_C6H13O9P ⇌ D-Glucose 6-phosphate_C6H13O9P  (cytosol)

12. Maltodextrin phosphorylase (maltopentaose), EC 2.4.1.1
   Phosphate_H3O4P + Maltopentaose_C30H52O26 ⇌ Maltotetraose_C24H42O21 + D-Glucose 1-phosphate_C6H13O9P  (cytosol)

13. Maltodextrin phosphorylase (maltohexaose), EC 2.4.1.1
   Maltohexaose_C36H62O31 + Phosphate_H3O4P ⇌ D-Glucose 1-phosphate_C6H13O9P + Maltopentaose_C30H52O26  (cytosol)

14. Maltodextrin phosphorylase (maltoheptaose), EC 2.4.1.1
   Maltoheptaose_C42H72O36 + Phosphate_H3O4P ⇌ Maltohexaose_C36H62O31 + D-Glucose 1-phosphate_C6H13O9P  (cytosol)

15. Amylomaltase (maltohexaose), EC 2.4.1.25
   Maltohexaose_C36H62O31 + Maltose_C12H22O11 → D-Glucose_C6H12O6 + Maltoheptaose_C42H72O36  (cytosol)

16. Xylose isomerase, EC 5.3.1.5
   D-Glucose_C6H12O6 ⇌ D-Fructose_C6H12O6  (cytosol)

17. D-glucose O-acetyltransferase, EC 2.3.1.79
   D-Glucose_C6H12O6 + Acetyl-CoA_C23H38N7O17P3S ⇌ Coenzyme A_C21H36N7O16P3S + 6-Acetyl-D-glucose_C8H14O7  (cytosol)

18. Maltose O-acetyltransferase, EC 2.3.1.79
   Maltose_C12H22O11 + Acetyl-CoA_C23H38N7O17P3S ⇌ Coenzyme A_C21H36N7O16P3S + Acetyl-maltose_C14H24O12  (cytosol)

19. 2-Oxobutanoate formate lyase, EC 2.3.1, 2.3.1.54
   2-Oxobutanoate_C4H6O3 + Coenzyme A_C21H36N7O16P3S → Propanoyl-CoA_C24H36N7O17P3S + Formate_CH2O2  (cytosol)

20. Phosphate acetyltransferase, EC 2.3.1.222, 2.3.1.8
   Propanoyl-CoA_C24H36N7O17P3S + Phosphate_H3O4P → Propanoyl phosphate_C3H7O5P + Coenzyme A_C21H36N7O16P3S  (cytosol)

21. Maltodextrin glucosidase (maltoheptaose), EC 3.2.1.20
   H2O_H2O + Maltoheptaose_C42H72O36 → D-Glucose_C6H12O6 + Maltohexaose_C36H62O31  (cytosol)

22. Maltodextrin glucosidase (maltohexaose), EC 3.2.1.20
   H2O_H2O + Maltohexaose_C36H62O31 → D-Glucose_C6H12O6 + Maltopentaose_C30H52O26  (cytosol)

23. Amylomaltase (maltopentaose), EC 2.4.1.25
   Maltose_C12H22O11 + Maltopentaose_C30H52O26 → D-Glucose_C6H12O6 + Maltohexaose_C36H62O31  (cytosol)

24. Maltodextrin glucosidase (maltopentaose), EC 3.2.1.20, 3.2.1.74
   H2O_H2O + Maltopentaose_C30H52O26 → D-Glucose_C6H12O6 + Maltotetraose_C24H42O21  (cytosol)

25. Amylomaltase (maltotetraose), EC 2.4.1.25
   Maltotetraose_C24H42O21 + Maltose_C12H22O11 → D-Glucose_C6H12O6 + Maltopentaose_C30H52O26  (cytosol)

26. Maltodextrin glucosidase (maltotetraose)
   H2O_H2O + Maltotetraose_C24H42O21 → D-Glucose_C6H12O6 + Maltotriose_C18H32O16  (cytosol)

27. Amylomaltase (maltotriose), EC 2.4.1.25
   Maltose_C12H22O11 + Maltotriose_C18H32O16 → D-Glucose_C6H12O6 + Maltotetraose_C24H42O21  (cytosol)

28. Maltodextrin glucosidase (maltotriose), EC 3.2.1.20
   H2O_H2O + Maltotriose_C18H32O16 → D-Glucose_C6H12O6 + Maltose_C12H22O11  (cytosol)

29. UDPglucose 4-epimerase, EC 5.1.3.2
   UDPglucose_C15H24N2O17P2 ⇌ UDPgalactose_C15H24N2O17P2  (cytosol)

30. Xylose isomerase, EC 5.3.1.5
   D-Xylose_C5H10O5 ⇌ D-Xylulose_C5H10O5  (cytosol)

31. Glycerol-3-phosphate dehydrogenase (NADP), EC 1.1.1.94
   NADP+_C21H28N7O17P3 + Glycerol 3-phosphate_C3H9O6P ⇌ H+ + NADPH_C21H30N7O17P3 + Dihydroxyacetone phosphate_C3H7O6P  (cytosol)

32. Phosphoglycolate phosphatase, EC 3.1.3.18
   H2O_H2O + 2-Phosphoglycolate_C2H5O6P → Phosphate_H3O4P + Glycolate_C2H4O3  (cytosol)

33. A-galactosidase (melibiose), EC 3.2.1.22
   H2O_H2O + Melibiose_C12H22O11 → D-Galactose_C6H12O6 + D-Glucose_C6H12O6  (cytosol)

34. Alpha-amylase
   1,4-alpha-D-glucan_C36H62O31 → Maltohexaose_C36H62O31  (cytosol)

35. L-arabinose isomerase, EC 5.3.1.4, 5.3.1.5
   L-Arabinose_C5H10O5 ⇌ L-Ribulose_C5H10O5  (cytosol)

36. Lacaldehyde reductase (S-propane-1,2-diol forming), EC 1.1.1.77
   H+ + NADH_C21H29N7O14P2 + L-Lactaldehyde_C3H6O2 ⇌ (S)-Propane-1,2-diol_C3H8O2 + NAD+_C21H27N7O14P2  (cytosol)

37. Alcohol dehydrogenase (glycerol), EC 1.1.1.21, 1.1.1.72
   D-Glyceraldehyde_C3H6O3 + H+ + NADH_C21H29N7O14P2 ⇌ NAD+_C21H27N7O14P2 + Glycerol_C3H8O3  (cytosol)

38. Beta-fructofuranosidase, EC 3.2.1.26
   H2O_H2O + Sucrose 6-phosphate_C12H21O14P → D-Glucose 6-phosphate_C6H13O9P + D-Fructose_C6H12O6  (cytosol)

39. N-acetylglucosamine-6-phosphate deacetylase, EC 3.5.1.25
   N-Acetyl-D-glucosamine 6-phosphate_C8H16NO9P + H2O_H2O → Acetate_C2H4O2 + D-Glucosamine 6-phosphate_C6H14NO8P  (cytosol)

Subsystem: Alternate Carbon Metabolism